Eramosum.tcds.top3.gramPosN.cim8.manual (NoraBeier/cAAMsGEMs_of_SIHUMIx): Alanine and Aspartate Metabolism
Organism: an organism or community that the file does not name
7 reactions and 12 genes.
The model file names no subsystems; reactions are grouped by the subsystem or pathway that their identifiers have in BiGG, VMH, KEGG or MetaCyc, so a group may be only a fragment of its pathway.

1. Alanine racemase, EC 5.1.1.1
   L-Alanine <-> D-Alanine  (cytosol)
   Genes: lcl_CP036346_1_prot_QMW73187_1_53 or lcl_CP036346_1_prot_QMW73695_1_573 or lcl_CP036346_1_prot_QMW75451_1_2404
   Rhea 20249, 20250; KEGG R00401; MetaNetX MNXR95693

2. L-alanine transaminase, EC 2.6.1.2
   2-Oxoglutarate + L-Alanine <-> L-Glutamate + Pyruvate  (cytosol)
   Genes: lcl_CP036346_1_prot_QMW74120_1_1025 or lcl_CP036346_1_prot_QMW75595_1_2551
   Rhea 19453, 19454; KEGG R00258; MetaNetX MNXR95698

3. Aspartate transaminase, EC 2.6.1.1
   2-Oxoglutarate + L-Aspartate <-> L-Glutamate + Oxaloacetate  (cytosol)
   Genes: lcl_CP036346_1_prot_QMW73925_1_814
   Rhea 21824, 21825; KEGG R00355; MetaNetX MNXR96079

4. L-asparaginase, EC 3.5.1.1, 3.5.1.38, 3.5.5.4
   L-Asparagine + H2O -> L-Aspartate + Ammonium  (periplasm)
   Genes: lcl_CP036346_1_prot_QMW74348_1_1264
   Rhea 21016, 21017; KEGG R00485; MetaNetX MNXR96056

5. L-asparaginase, EC 3.5.1.1, 3.5.1.38, 3.5.5.4
   L-Asparagine + H2O -> L-Aspartate + Ammonium  (cytosol)
   Genes: lcl_CP036346_1_prot_QMW74348_1_1264 or lcl_CP036346_1_prot_QMW75679_1_2637
   Rhea 21016, 21017; KEGG R00485; MetaNetX MNXR96056

6. Asparagine synthase (glutamine-hydrolysing), EC 6.3.5.4
   L-Aspartate + ATP + L-Glutamine + H2O -> AMP + L-Asparagine + L-Glutamate + H+ + Diphosphate  (cytosol)
   Genes: lcl_CP036346_1_prot_QMW75472_1_2425 or lcl_CP036346_1_prot_QMW75618_1_2575 or lcl_CP036346_1_prot_QMW75655_1_2613 or lcl_CP036346_1_prot_QMW75679_1_2637
   Rhea 12228, 12229; KEGG R00578; MetaNetX MNXR96059

7. Asparagine synthetase, EC 6.3.1.1, 6.3.5.4
   L-Aspartate + ATP + Ammonium -> AMP + L-Asparagine + H+ + Diphosphate  (cytosol)
   Genes: lcl_CP036346_1_prot_QMW74348_1_1264 or lcl_CP036346_1_prot_QMW74709_1_1644
   Rhea 11372, 11373; KEGG R00483; MetaNetX MNXR96060